A KEGG organism pathway
Organism: Helicobacter pylori 83 (Prokaryotes > Bacteria > Campylobacterota > Helicobacter)
Derived from the reference map by orthology, which does not show that the pathway is active here.

## Reaction sequence 1
(1) UDP-N-acetyl-alpha-D-glucosamine => UDP-2-acetamido-2,6-dideoxy-beta-L-arabino-hexos-4-ulose. UDP-N-acetyl-alpha-D-glucosamine <=> UDP-2-acetamido-2,6-dideoxy-beta-L-arabino-hexos-4-ulose + H2O (R09697, EC 4.2.1.115). Catalysed by UDP-N-acetylglucosamine 4,6-dehydratase: pseB (HMPREF0462_0567).
(2) UDP-2-acetamido-2,6-dideoxy-beta-L-arabino-hexos-4-ulose => UDP-4-amino-4,6-dideoxy-N-acetyl-beta-L-altrosamine. UDP-4-amino-4,6-dideoxy-N-acetyl-beta-L-altrosamine + 2-Oxoglutarate <=> UDP-2-acetamido-2,6-dideoxy-beta-L-arabino-hexos-4-ulose + L-Glutamate (R09825, EC 2.6.1.92). Catalysed by UDP-4-amino-4,6-dideoxy-L-N-acetyl-beta-L-altrosamine transaminase: pseC (HMPREF0462_1102).
(3) UDP-4-amino-4,6-dideoxy-N-acetyl-beta-L-altrosamine => UDP-2,4-bis(acetamido)-2,4,6-trideoxy-beta-L-altropyranose. UDP-4-amino-4,6-dideoxy-N-acetyl-beta-L-altrosamine + Acetyl-CoA <=> UDP-2,4-bis(acetamido)-2,4,6-trideoxy-beta-L-altropyranose + CoA (R09842, EC 2.3.1.202). Catalysed by UDP-4-amino-4,6-dideoxy-N-acetyl-beta-L-altrosamine N-acetyltransferase: pseH (HMPREF0462_0385).
(4) UDP-2,4-bis(acetamido)-2,4,6-trideoxy-beta-L-altropyranose => 2,4-Bis(acetamido)-2,4,6-trideoxy-beta-L-altropyranose. UDP-2,4-bis(acetamido)-2,4,6-trideoxy-beta-L-altropyranose + H2O <=> 2,4-Bis(acetamido)-2,4,6-trideoxy-beta-L-altropyranose + UDP (R09834, EC 3.6.1.57). Catalysed by UDP-2,4-diacetamido-2,4,6-trideoxy-beta-L-altropyranose hydrolase: HMPREF0462_0384.
(5) 2,4-Bis(acetamido)-2,4,6-trideoxy-beta-L-altropyranose => Pseudaminic acid. 2,4-Bis(acetamido)-2,4,6-trideoxy-beta-L-altropyranose + Phosphoenolpyruvate + H2O <=> Pseudaminic acid + Orthophosphate (R09841, EC 2.5.1.97). Catalysed by pseudaminic acid synthase: pseI (HMPREF0462_0233).
(6) Pseudaminic acid => CMP-pseudaminic acid. Pseudaminic acid + CTP <=> CMP-pseudaminic acid + Diphosphate (R09843, EC 2.7.7.81). Catalysed by pseudaminic acid cytidylyltransferase: pseF (HMPREF0462_0383).

## Reaction sequence 2
(1) GDP-mannose => GDP-4-dehydro-6-deoxy-D-mannose. GDP-mannose <=> GDP-4-dehydro-6-deoxy-D-mannose + H2O (R00888, EC 4.2.1.47). Catalysed by GDPmannose 4,6-dehydratase: gmd (HMPREF0462_1360).
(2) GDP-4-dehydro-6-deoxy-D-mannose => GDP-L-fucose. GDP-L-fucose + NADP+ <=> GDP-4-dehydro-6-deoxy-D-mannose + NADPH + H+ (R05692, EC 1.1.1.271). Catalysed by GDP-L-fucose synthase: HMPREF0462_1359.

## Further reactions
  UDP-N-acetyl-2-amino-2-deoxy-D-glucuronate => UDP-2-acetamido-2-deoxy-alpha-D-ribo-hex-3-uluronate. UDP-N-acetyl-2-amino-2-deoxy-D-glucuronate + NAD+ <=> UDP-2-acetamido-2-deoxy-alpha-D-ribo-hex-3-uluronate + NADH + H+ (R10140, EC 1.1.1.335). Catalysed by UDP-N-acetyl-2-amino-2-deoxyglucuronate dehydrogenase: HMPREF0462_0737.
  D-Mannose 1-phosphate <=> GDP-mannose. GTP + D-Mannose 1-phosphate <=> Diphosphate + GDP-mannose (R00885, EC 2.7.7.13). Catalysed by mannose-1-phosphate guanylyltransferase: HMPREF0462_1361.
  D-Glucose 1-phosphate <=> UDP-glucose. UTP + D-Glucose 1-phosphate <=> Diphosphate + UDP-glucose (R00289, EC 2.7.7.9). Catalysed by UTP--glucose-1-phosphate uridylyltransferase: galU (HMPREF0462_0705).
  N-Acetyl-alpha-D-glucosamine 1-phosphate => UDP-N-acetyl-alpha-D-glucosamine. UTP + N-Acetyl-alpha-D-glucosamine 1-phosphate <=> Diphosphate + UDP-N-acetyl-alpha-D-glucosamine (R00416, EC 2.7.7.23). Catalysed by bifunctional UDP-N-acetylglucosamine pyrophosphorylase / glucosamine-1-phosphate N-acetyltransferase: glmU (HMPREF0462_0743).

## Other genes on the map
  galE (HMPREF0462_1107): UDP-glucose 4-epimerase [K01784; EC 5.1.3.2]

This pathway is O-Antigen nucleotide sugar biosynthesis - Helicobacter pylori 83.
KEGG pathway hpx00541
Class: Metabolism > Glycan biosynthesis and metabolism

## Modules complete in this genome
  CMP-KDO biosynthesis, ribulose-5P => CMP-KDO (M00063)
  ADP-LDmanHep biosynthesis, sedoheptulose-7P => ADP-LDmanHep (M00064)
  GDP-L-Fuc biosynthesis, GDP-Man => GDP-L-Fuc (M01016)
  CMP-Pse5Ac7Ac biosynthesis, UDP-GlcNAc => CMP-Pse5Ac7Ac (M01007)
